One subsystem of Path2Models BMID000000142739, a genome-scale metabolic model of Buchnera aphidicola subsp. Acyrthosiphon pisum (strain JF99): 35 reactions and 45 genes.
The model assigns no subsystems; reactions are grouped by the KEGG pathway of their KEGG reaction, so a group may be only a fragment of its pathway. Arrows are two-way because the pipeline did not curate directions.

1. ATP:UMP phosphotransferase, EC 2.7.4.14, 2.7.4.22, 2.7.4.25, 2.7.4.4
   UDP + ADP ⇌ ATP + UMP(2-)  (intracellular)
   Genes: CWS_01230 or CWS_01610
   KEGG R00158

2. orotidine-5'-phosphate carboxy-lyase (UMP-forming), EC 4.1.1.23
   H(+) + orotidine 5'-phosphate(3-) ⇌ CO(2) + UMP(2-)  (intracellular)
   Genes: CWS_01405 or MetaCyc_BU270_MONOMER
   KEGG R00965

3. (S)-dihydroorotate:fumarate oxidoreductase, EC 1.3.98.1
   orotate + succinate(2-) ⇌ (S)-dihydroorotate + fumarate(2-)  (intracellular)
   Genes: CWS_01895
   KEGG R01867

4. (S)-dihydroorotate amidohydrolase, EC 3.5.2.3
   H2O + (S)-dihydroorotate ⇌ H(+) + N-carbamoyl-L-aspartate(2-)  (intracellular)
   Genes: CWS_01735 or MetaCyc_BU334_MONOMER
   KEGG R01993

5. carbamoyl-phosphate:L-aspartate carbamoyltransferase, EC 2.1.3.2
   H(+) + N-carbamoyl-L-aspartate(2-) + phosphate ⇌ carbamoyl phosphate(2-) + L-aspartate(1-)  (intracellular)
   Genes: CWS_01945 or MetaCyc_BU369_MONOMER or MetaCyc_BU370_MONOMER
   KEGG R01397

6. hydrogen-carbonate:L-glutamine amido-ligase (ADP-forming, carbamate-phosphorylating), EC 6.3.5.5
   H2O + 2 ATP + L-glutamine zwitterion + bicarbonate ⇌ 2 H(+) + carbamoyl phosphate(2-) + 2 ADP + L-glutamate + phosphate  (intracellular)
   Genes: CWS_00755 or CWS_00760 or MetaCyc_BU144_MONOMER or MetaCyc_BU145_MONOMER
   KEGG R00575

7. UTP:L-glutamine amido-ligase (ADP-forming), EC 6.3.4.2
   2 H(+) + CTP(3-) + ADP + L-glutamate + phosphate ⇌ UTP (3-) + H2O + ATP + L-glutamine zwitterion  (intracellular)
   Genes: CWS_02170 or MetaCyc_BU416_MONOMER
   KEGG R00573

8. UTP:RNA uridylyltransferase, EC 2.7.7.48, 2.7.7.52, 2.7.7.6
   diphosphate(3-) + A 3'-phosphopolynucleotide ⇌ UTP (3-) + A 3'-phosphopolynucleotide  (intracellular)
   Genes: CWS_00170 or CWS_00175 or CWS_02585
   KEGG R00443

9. polyribonucleotide:phosphate uridylyltransferase, EC 2.7.7.8
   UDP + A 3'-phosphopolynucleotide ⇌ A 3'-phosphopolynucleotide + phosphate  (intracellular)
   Genes: CWS_01960
   KEGG R00438

10. CTP:RNA cytidylyltransferase (DNA-directed), EC 2.7.7.48, 2.7.7.6
   A 3'-phosphopolynucleotide + CTP(3-) ⇌ diphosphate(3-) + A 3'-phosphopolynucleotide  (intracellular)
   Genes: CWS_00170 or CWS_00175 or CWS_02585
   KEGG R00442

11. polyribonucleotide:phosphate cytidylyltransferase, EC 2.7.7.8
   CDP + A 3'-phosphopolynucleotide ⇌ A 3'-phosphopolynucleotide + phosphate  (intracellular)
   Genes: CWS_01960
   KEGG R00440

12. Orotidine-5'-phosphate:diphosphate phospho-alpha-D-ribosyl-transferase, EC 2.4.2.10
   orotate + 5-phosphoribosyl diphosphate ⇌ diphosphate(3-) + orotidine 5'-phosphate(3-)  (intracellular)
   Genes: CWS_02875 or MetaCyc_BU559_MONOMER
   KEGG R01870

13. Deoxycytidine triphosphate:DNA deoxynucleotidyltransferase (DNA-directed), EC 2.7.7.7
   diphosphate(3-) + DNA ⇌ dCTP(3-) + DNA  (intracellular)
   Genes: CWS_00055 or CWS_01260 or CWS_01300 or CWS_01850 or CWS_02250 or CWS_02325 or CWS_02505
   KEGG R00377

14. dCTP aminohydrolase, EC 3.5.4.13, 3.5.4.14
   H(+) + H2O + dCTP(3-) ⇌ NH4(+) + dUTP(3-)  (intracellular)
   Genes: CWS_00545 or MetaCyc_BU108_MONOMER
   KEGG R02325

15. dUTP nucleotidohydrolase, EC 3.6.1.19, 3.6.1.23
   H2O + dUTP(3-) ⇌ H(+) + diphosphate(3-) + dUMP  (intracellular)
   Genes: CWS_02880 or MetaCyc_BU560_MONOMER
   KEGG R02100

16. ATP:dUMP phosphotransferase, EC 2.7.4.14, 2.7.4.22, 2.7.4.25, 2.7.4.4, 2.7.4.9, 2.7.4.-
   dUDP + ADP ⇌ dUMP + ATP  (intracellular)
   Genes: CWS_01845
   KEGG R02098

17. 5,10-Methylenetetrahydrofolate:dUMP C-methyltransferase, EC 2.1.1.45
   (6R)-5,10-methylenetetrahydrofolate + dUMP ⇌ dTMP + dihydrofolate(2-)  (intracellular)
   Genes: CWS_02295 or MetaCyc_BU440_MONOMER
   KEGG R02101

18. ATP:dTMP phosphotransferase, EC 2.7.4.12, 2.7.4.9
   dTDP + ADP ⇌ dTMP + ATP  (intracellular)
   Genes: CWS_01845 or MetaCyc_BU353_MONOMER
   KEGG R02094

19. deoxythymidine triphosphate:DNA deoxynucleotidyltransferase (DNA-directed), EC 2.7.7.7
   diphosphate(3-) + DNA ⇌ dTTP(3-) + DNA  (intracellular)
   Genes: CWS_00055 or CWS_01260 or CWS_01300 or CWS_01850 or CWS_02250 or CWS_02325 or CWS_02505
   KEGG R00378

20. ATP:dTDP phosphotransferase, EC 2.7.4.6
   H(+) + dTDP + ATP ⇌ dTTP(3-) + ADP  (intracellular)
   Genes: MetaCyc_BU484_MONOMER
   KEGG R02093

21. ATP:dUDP phosphotransferase, EC 2.7.4.6
   H(+) + ATP + dUDP ⇌ dUTP(3-) + ADP  (intracellular)
   Genes: MetaCyc_BU484_MONOMER
   KEGG R02331

22. CTP aminohydrolase, EC 3.5.4.13
   H(+) + H2O + CTP(3-) ⇌ UTP (3-) + NH4(+)  (intracellular)
   Genes: CWS_00545
   KEGG R00568

23. UTP:ammonia ligase (ADP-forming), EC 6.3.4.2
   2 H(+) + CTP(3-) + ADP + phosphate ⇌ UTP (3-) + NH4(+) + ATP  (intracellular)
   Genes: CWS_02170
   KEGG R00571

24. ATP:UDP phosphotransferase, EC 2.7.4.6
   H(+) + UDP + ATP ⇌ UTP (3-) + ADP  (intracellular)
   Genes: MetaCyc_BU484_MONOMER
   KEGG R00156

25. ATP:dCDP phosphotransferase, EC 2.7.4.6
   H(+) + ATP + dCDP ⇌ dCTP(3-) + ADP  (intracellular)
   Genes: MetaCyc_BU484_MONOMER
   KEGG R02326

26. (S)-dihydroorotate:quinone oxidoreductase, EC 1.3.5.2
   orotate + a quinol ⇌ a quinone + (S)-dihydroorotate  (intracellular)
   Genes: CWS_01895
   KEGG R01868

27. (S)-dihydroorotate:NAD+ oxidoreductase, EC 1.3.1.14, 1.3.3.2, 1.3.99.11
   H(+) + NADH(2-) + orotate ⇌ (S)-dihydroorotate + NAD(+)  (intracellular)
   Genes: CWS_01895
   KEGG R01869

28. ATP:CMP phosphotransferase, EC 2.7.4.14, 2.7.4.25, 2.7.4.3
   CDP + ADP ⇌ ATP + CMP  (intracellular)
   Genes: CWS_01610
   KEGG R00512

29. deoxyuridine:orthophosphate 2-deoxy-D-ribosyltransferase, EC 2.4.2.1, 2.4.2.2, 2.4.2.23, 2.4.2.4
   2'-deoxyuridine + phosphate ⇌ uracil + 2-deoxy-alpha-D-ribose 1-phosphate(2-)  (intracellular)
   Genes: CWS_02790
   KEGG R02484

30. ATP:CDP phosphotransferase, EC 2.7.4.3, 2.7.4.6
   H(+) + CDP + ATP ⇌ CTP(3-) + ADP  (intracellular)
   Genes: MetaCyc_BU484_MONOMER
   KEGG R00570

31. 2'-Deoxyuridine 5'-diphosphate:oxidized-thioredoxin 2'-oxidoreductase, EC 1.17.4.1
   thioredoxin + UDP ⇌ thioredoxin disulfide + H2O + dUDP  (intracellular)
   Genes: CWS_00935 or CWS_00940 or MetaCyc_BU178_MONOMER or MetaCyc_BU179_MONOMER
   KEGG R02018

32. NADPH:oxidized-thioredoxin oxidoreductase, EC 1.6.4.5, 1.8.1.9
   H(+) + thioredoxin disulfide + NADPH ⇌ thioredoxin + NADP(+)  (intracellular)
   Genes: CWS_01635 or MetaCyc_BU314_MONOMER
   KEGG R02016

33. 2'-Deoxycytidine diphosphate:oxidized-thioredoxin 2'-oxidoreductase, EC 1.17.4.1
   thioredoxin + CDP ⇌ thioredoxin disulfide + H2O + dCDP  (intracellular)
   Genes: CWS_00935 or CWS_00940 or MetaCyc_BU178_MONOMER or MetaCyc_BU179_MONOMER
   KEGG R02024

34. ATP:dCMP phosphotransferase, EC 2.7.4.14, 2.7.4.25, 2.7.4.-
   dCDP + ADP ⇌ dCMP(2-) + ATP  (intracellular)
   Genes: CWS_01610
   KEGG R01665

35. dCDP nucleotidohydrolase, EC 3.6.1.12, 3.6.1.15, 3.6.1.19, 3.6.1.6, 3.6.1.9
   H2O + dCDP ⇌ H(+) + dCMP(2-) + phosphate  (intracellular)
   Genes: CWS_01610
   KEGG R01667

Subsystem: Pyrimidine metabolism